# Phosphotransferase system (PTS) - Rhodococcus sp. PD04
KEGG pathway rhpd02060
Organism: Rhodococcus sp. PD04 (Prokaryotes > Bacteria > Actinomycetota > Rhodococcus)
Genes are placed on KEGG's reference pathway by orthology. The organism may not use every step.
Only part of this genome's gene assignments is listed here.
Class: Environmental Information Processing > Membrane transport

[Interactions and regulation (reference wiring, genes placed by orthology)]
- U9J23_10130 [fruK]/U9J23_18350 [fruK] is linked to beta-D-Fructose 1,6-bisphosphate (relation type not given).

[Genes]
- U9J23_10130: 1-phosphofructokinase family hexose kinase [K00882; EC 2.7.1.56]
- U9J23_18350: PfkB family carbohydrate kinase [K00882; EC 2.7.1.56]
- U9J23_10125: fructose-specific PTS transporter subunit EIIC [K02770; EC 2.7.1.202]
- ptsP (U9J23_10140): (GenBank) phosphoenolpyruvate--protein phosphotransferase [K08483; EC 2.7.3.9]
